SRR9205930.asm1 (Gibbons-Lab/2021_microbiome_course_data): Pyrimidine catabolism
Organism: an organism or community that the file does not name
5 reactions and 2 genes.
The model file names no subsystems; reactions are grouped by the subsystem or pathway that their identifiers have in BiGG, VMH, KEGG or MetaCyc, so a group may be only a fragment of its pathway.

- 5,6-Dihydrothymine + H2O => 3-Ureidoisobutyrate + H+ in the cytosol. Dihydropyrimidinase (dihydrothymine) (EC 3.5.2.2), encoded by k141_21_45.
- 3-Ureidoisobutyrate + H2O + 2 H+ => D-3-Amino-isobutanoate + CO2 + Ammonium in the cytosol. Beta-ureidopropionase (D-3-amino-isobutanoate forming), no gene assigned.
- 5,6-dihydrouracil + NADP+ <=> H+ + NADPH + Uracil in the cytosol. Dihydrouracil dehydrogenase (NADP) (EC 1.3.1.2), encoded by k141_21_41.
- 5,6-Dihydrothymine + NADP+ <=> H+ + NADPH + Thymine in the cytosol. Dihydrothymin dehydrogenase (NADP) (EC 1.3.1.2), encoded by k141_21_41.
- N-Carbamoyl-beta-alanine + H2O + 2 H+ => Beta-Alanine + CO2 + Ammonium in the cytosol. B-ureidopropionase (EC 3.5.1.6), no gene assigned.